One subsystem of AGORA2 Acinetobacter baumannii AB 1594 8, a genome-scale metabolic model of Acinetobacter baumannii AB 1594 8, version 2.01: 26 reactions and 32 genes.

reaction | equation | compartment | EC | gene rule | PMID
trans-4-Hydroxy-L-proline 2-epimerase | trans-4-hydroxy-L-proline <-> cis-4-Hydroxy-D-proline | cytosol | 5.1.1.8 | B743_RS0115050 | -
cis-4-Hydroxy-D-proline:oxygen oxidoreductase (deaminating) | cis-4-Hydroxy-D-proline + O2 -> 1-Pyrroline-4-hydroxy-2-carboxylate + Hydrogen peroxide + H+ | cytosol | 1.4.3.3 | B743_RS0115045 | -
1-Pyrroline-4-hydroxy-2-carboxylate aminohydrolase (decyclizing) | 1-Pyrroline-4-hydroxy-2-carboxylate + H2O + H+ <-> 2,5-Dioxopentanoate + Ammonium | cytosol | 3.5.4.22 | B743_RS0115065 | -
5-deoxyadenosine nuclosidase | 5-Deoxyadenosine + H2O -> 5-deoxyribose + Adenine | cytosol | - | - | -
acetylglutamate kinase | N-acetyl-L-glutamate(2-) + ATP -> N-acetyl-L-gamma-glutamyl phosphate(3-) + ADP | cytosol | 2.7.2.8 | 1221247.3.1505_19_1.peg | -
acetylornithine transaminase | N(2)-acetyl-L-ornithine + 2-Oxoglutarate <-> 2-acetamido-5-oxopentanoate + L-glutamate | cytosol | 2.6.1.11 | 1221247.3.1953_7.peg | -
glutamate 5-kinase | ATP + L-glutamate -> ADP + L-Glutamate 5-phosphate | cytosol | 2.7.2.11 | 1221247.3.55.peg | -
Glutamate-5-semialdehyde dehydrogenase, reversible | L-Glutamate 5-phosphate + H+ + NADPH <-> L-Glutamate 5-semialdehyde + NADP+ + phosphate | cytosol | 1.2.1.41 | 1221247.3.2007.peg | -
Adenosylmethionine Decarboxylase | S-Adenosyl-L-methionine + H+ -> S-Adenosylmethioninamine + CO2 | cytosol | 4.1.1.50 | - | -
allophanate hydrolase | Allophanate + H2O + 3 H+ -> 2 CO2 + 2 Ammonium | cytosol | 3.5.1.54 | B743_RS0115240 or (B743_RS0113835 and B743_RS0113835) | -
Arginine deiminase | L-arginine + H2O -> L-citrulline + Ammonium | cytosol | 3.5.3.6 | - | -
Arginine succinyltransferase | L-arginine + Succinyl-CoA -> CoA + H+ + N2-Succinyl-L-arginine | cytosol | 2.3.1.109 | B743_RS0108725 or B743_RS0106665 | -
Succinylarginine dihydrolase | 2 H2O + 2 H+ + N2-Succinyl-L-arginine -> CO2 + 2 Ammonium + N2-Succinyl-L-ornithine | cytosol | 2.6.1.69 | B743_RS0106655 | -
Succinylornithine transaminase | 2-Oxoglutarate + N2-Succinyl-L-ornithine -> L-glutamate + N2-Succinyl-L-glutamate 5-semialdehyde | cytosol | 2.6.1.81 | B743_RS0108720 or B743_RS0106670 | -
Succinylglutamic semialdehyde dehydrogenase | H2O + NAD+ + N2-Succinyl-L-glutamate 5-semialdehyde -> 2 H+ + NADH + N2-Succinyl-L-glutamate | cytosol | 1.2.1.71 | B743_RS0106660 | -
Succinylglutamate desuccinylase | H2O + N2-Succinyl-L-glutamate -> L-glutamate + Succinate | cytosol | 3.5.1.96 | B743_RS0106650 | -
Carbamate kinase | ATP + CO2 + Ammonium <-> ADP + Carbamoyl phosphate + 2 H+ | cytosol | 2.7.2.2 | - | -
L-Erythro-4-Hydroxyglutamate:2-Oxoglutarate Aminotransferase | 2-Oxoglutarate + erythro-4-hydroxy-L-glutamate(1-) -> 4-hydroxy-2-oxoglutarate(2-) + L-glutamate | cytosol | 2.6.1.1 | B743_RS0112610 or B743_RS0100340 or B743_RS0109470 or B743_RS0114345 | -
2-dehydro-3-deoxy-phosphogluconate aldolase | 4-hydroxy-2-oxoglutarate(2-) <-> glyoxylate + Pyruvate | cytosol | 4.1.2.14 | B743_RS0110735 and B743_RS0110735 | -
methylthioadenosine nucleosidase | 5-Methylthioadenosine + H2O -> 5-Methylthio-D-ribose + Adenine | cytosol | 3.2.2.16 | B743_RS0115835 and B743_RS0115835 | -
ornithine transaminase | 2-Oxoglutarate + Ornithine -> L-Glutamate 5-semialdehyde + L-glutamate | cytosol | 2.6.1.13 | - | -
L-ProlineNADP+ 5-oxidoreductase | NADP+ + L-proline <-> 1-Pyrroline-5-carboxylate + 2 H+ + NADPH | cytosol | 1.5.1.2 | B743_RS0102710 or B743_RS0114200 | -
L-ProlineNAD+ 5-Oxidoreductase | NAD+ + L-proline -> 1-Pyrroline-5-carboxylate + 2 H+ + NADH | cytosol | 1.5.1.2, 1.5.99.8 | B743_RS0114200 or B743_RS0102710 | -
Proline Dehydrogenase | FAD + L-proline -> 1-Pyrroline-5-carboxylate + FADH2 + H+ | cytosol | 1.5.-.-, 1.5.99.8 | B743_RS0117285 | -
Proline dehydrogenase (trans-4-Hydroxy-L-proline) | trans-4-hydroxy-L-proline + FAD <-> L-1-Pyrroline-3-hydroxy-5-carboxylate + FADH2 + H+ | cytosol | 1.5.99.8 | B743_RS0117285 | -
urease | H2O + 2 H+ + Urea -> CO2 + 2 Ammonium | cytosol | 3.5.1.5 | (B743_RS0104850 and B743_RS0104855 and B743_RS0104860) or (B743_RS0104845 and B743_RS0104835 and B743_RS0104865 and B743_RS0104840) | -

Genes: B743_RS0115065, B743_RS0115050, B743_RS0115045, 1221247.3.1505_19_1.peg, 1221247.3.1953_7.peg, B743_RS0115240, B743_RS0113835, B743_RS0108725, B743_RS0106665, B743_RS0110735, B743_RS0112610, B743_RS0100340, B743_RS0109470, B743_RS0114345, 1221247.3.2007.peg, 1221247.3.55.peg, B743_RS0115835, B743_RS0102710, B743_RS0114200, B743_RS0117285, B743_RS0106655, B743_RS0106650, B743_RS0106660, B743_RS0108720, B743_RS0106670, B743_RS0104850, B743_RS0104855, B743_RS0104860, B743_RS0104845, B743_RS0104835, B743_RS0104865, B743_RS0104840

Subsystem: Arginine and proline metabolism